One subsystem of Model Exported from COBRA Toolbox (emilpaulitz/PCM), a genome-scale metabolic model of an organism or community that the file does not name: 29 reactions and 29 genes.

1. chlorophyllide-a:NADP+ oxidoreductase, EC 1.3.1.75
   NADPH + Divinyl chlorophyllide a ⇌ NADP+ + H+, proton + Chlorophyllide a  (chloroplast)
   Genes: EZV62_000371

2. Chlorophyllide-a:NADP+ 7,8-oxidoreductase, EC 1.3.1.33
   NADP+ + Chlorophyllide a ⇌ NADPH + H+, proton + Protochlorophyllide  (chloroplast)
   Genes: EZV62_020451

3. L-glutamate-semialdehyde: NADP+ oxidoreductase(L-glutamyl-tRNA(Glu)-forming), EC 1.2.1.70
   NADPH + H+, proton + L-Glutamyl-tRNA(Glu) ⇌ NADP+ + tRNA(Glu) + S-4-Amino-5-oxopentanoate  (chloroplast)
   Genes: EZV62_021780

4. (S)-4-Amino-5-oxopentanoate 4,5-aminomutase, EC 5.4.3.8
   S-4-Amino-5-oxopentanoate → 5-Aminolevulinate  (chloroplast)
   Genes: EZV62_019677 or lcl_VAHF01000009.1_prot_TXG54421.1_908

5. porphobilinogen synthase, EC 4.2.1.24
   2 5-Aminolevulinate → 2 H2O, water + H+, proton + Porphobilinogen  (chloroplast)
   Genes: EZV62_022166 or lcl_VAHF01000010.1_prot_TXG52997.1_1180
   KEGG R00036

6. uroporphyrinogen I synthetase d0, EC 2.5.1.61
   H2O, water + 4 Porphobilinogen → 4 Ammonia + Hydroxymethylbilane  (chloroplast)
   Genes: EZV62_018226
   KEGG R00084

7. URO-synthase_d0, EC 4.2.1.75
   Hydroxymethylbilane ⇌ H2O, water + Uroporphyrinogen_III  (chloroplast)
   KEGG R03165

8. Mg-protoporphyrin IX magnesio-lyase d0, EC 6.6.1.1
   H2O, water + Adenosine 5-triphosphate + Magnesium_cation + Protoporphyrin ⇌ Adenosine 5-diphosphate + Orthophosphate + 3 H+, proton + Magnesium_protoporphyrin  (chloroplast)
   Genes: (lcl_VAHF01000001.1_prot_TXG73248.1_1827 and lcl_VAHF01000013.1_prot_TXG47523.1_784 and lcl_VAHF01000002.1_prot_TXG70371.1_2228) or (lcl_VAHF01000001.1_prot_TXG73248.1_1827 and lcl_VAHF01000002.1_prot_TXG70371.1_2228 and At5g45930)
   KEGG R03877

9. chlorophyllide-a:NADP+ 7,8-oxidoreductase, EC 1.3.1.33
   NADP+ + Divinyl chlorophyllide a ⇌ NADPH + 3 H+, proton + Divinylprotochlorophyllide  (chloroplast)
   Genes: EZV62_020451

10. chlorophyllide-a:NADP+ oxidoreductase, EC 1.3.1.75
   NADPH + H+, proton + Divinylprotochlorophyllide → NADP+ + Protochlorophyllide  (chloroplast)
   Genes: EZV62_000371

11. chlorophyllide-a,NADPH:oxygen 7(1)-oxidoreductase (hydroxylating), EC 1.14.13.122
   NADPH + O2, oxygen + H+, proton + Chlorophyllide a → H2O, water + NADP+ + 7(1)-Hydroxychlorophyllide_a  (chloroplast)
   Genes: EZV62_022159

12. 7-hydroxymethyl chlorophyll a reductase, EC 1.17.7.2
   2 H+, proton + 2 Reduced ferredoxin + 7(1)-Hydroxychlorophyll_a ⇌ H2O, water + 2 Oxidized ferredoxin + [PR010401] Chlorophyll_a  (chloroplast)
   Genes: lcl_VAHF01000001.1_prot_TXG72475.1_1054
   KEGG R09071

13. Fe(II):oxygen oxidoreductase;, EC 1.16.3.1
   O2, oxygen + 4 H+, proton + 4 Fe2+ ⇌ 2 H2O, water + 4 Fe3+  (chloroplast)
   Genes: lcl_VAHF01000007.1_prot_TXG58890.1_1434

14. chlorophyll synthase, EC 2.5.1.62
   H+, proton + Chlorophyllide a + [PR010401] Phytyl_diphosphate ⇌ Diphosphate, Pyrophosphate + [PR010401] Chlorophyll_a  (chloroplast)
   Genes: EZV62_016659 or lcl_VAHF01000007.1_prot_TXG58830.1_1374
   KEGG R06284

15. chlorophyll synthase, EC 2.5.1.62
   2 H+, proton + [PR010401] Phytyl_diphosphate + Chlorophyllide_b ⇌ Diphosphate, Pyrophosphate + [PR010401] Chlorophyll_b  (chloroplast)
   Genes: EZV62_016659 or lcl_VAHF01000007.1_prot_TXG58830.1_1374
   KEGG R09067

16. chlorophyllide b reductase d0, EC 1.1.1.294
   NAD+ + 7(1)-Hydroxychlorophyll_a ⇌ NADH + [PR010401] Chlorophyll_b  (chloroplast)
   Genes: EZV62_012752
   KEGG R09069

17. chlorophyllide b reductase d0, EC 1.1.1.294
   NADP+ + 7(1)-Hydroxychlorophyll_a ⇌ NADPH + [PR010401] Chlorophyll_b  (chloroplast)
   Genes: EZV62_012752
   KEGG R09070

18. 7(1)-hydroxychlorophyllide-a,NADPH:oxygen 7(1)-oxidoreductase, EC 1.14.13.122
   NADPH + O2, oxygen + H+, proton + 7(1)-Hydroxychlorophyllide_a → 2 H2O, water + NADP+ + Chlorophyllide_b  (chloroplast)
   Genes: EZV62_022159

19. chlorophyllide b reductase d0, EC 1.1.1.294
   NAD+ + 7(1)-Hydroxychlorophyllide_a ⇌ NADH + H+, proton + Chlorophyllide_b  (chloroplast)
   Genes: EZV62_012752
   KEGG R08914

20. chlorophyllide-a oxygenase, EC 1.14.13.122
   2 NADPH + 2 O2, oxygen + 2 H+, proton + Chlorophyllide a → 3 H2O, water + 2 NADP+ + Chlorophyllide_b  (chloroplast)
   Genes: EZV62_022159

21. chlorophyllide b reductase d0, EC 1.1.1.294
   NADP+ + 7(1)-Hydroxychlorophyllide_a ⇌ NADPH + H+, proton + Chlorophyllide_b  (chloroplast)
   Genes: EZV62_012752
   KEGG R08915

22. uroporphyrinogen III decarboxylase d0, EC 4.1.1.37
   4 H+, proton + Uroporphyrinogen_III → 4 CO2, carbon dioxide + Coproporphyrinogen_III  (chloroplast)
   Genes: EZV62_008012 or EZV62_025877
   KEGG R03197

23. coproporphyrinogen III oxidase d0, EC 1.3.3.3
   O2, oxygen + 2 H+, proton + Coproporphyrinogen_III → 2 H2O, water + 2 CO2, carbon dioxide + Protoporphyrinogen_IX  (chloroplast)
   Genes: EZV62_015547 or lcl_VAHF01000007.1_prot_TXG57718.1_262
   KEGG R03220

24. protoporphyrinogen-IX:oxygen oxidoreductase, EC 1.3.3.4
   3 O2, oxygen + Protoporphyrinogen_IX → 3 Hydrogen peroxide + Protoporphyrin  (chloroplast)
   Genes: EZV62_010182 or EZV62_010185 or lcl_VAHF01000004.1_prot_TXG63188.1_764

25. magnesium-protoporphyrin IX monomethyl ester (oxidative) cyclase, EC 1.14.13.81
   NADPH + O2, oxygen + H+, proton + Magnesium protoporphyrin monomethyl ester → H2O, water + NADP+ + 13(1)-Hydroxy-magnesium-protoporphyrin IX 13-monomethyl ester  (chloroplast)
   Genes: EZV62_005051 or lcl_VAHF01000002.1_prot_TXG70116.1_1973
   KEGG R06265

26. magnesium-protoporphyrin IX monomethyl ester (oxidative) cyclase, EC 1.14.13.81
   NADPH + O2, oxygen + H+, proton + 13(1)-Hydroxy-magnesium-protoporphyrin IX 13-monomethyl ester → 2 H2O, water + NADP+ + 13(1)-Oxo-magnesium-protoporphyrin IX 13-monomethyl ester  (chloroplast)
   Genes: EZV62_005051 or lcl_VAHF01000002.1_prot_TXG70116.1_1973
   KEGG R06266

27. magnesium-protoporphyrin IX monomethyl ester (oxidative) cyclase, EC 1.14.13.81
   NADPH + O2, oxygen + 13(1)-Oxo-magnesium-protoporphyrin IX 13-monomethyl ester → 2 H2O, water + NADP+ + Divinylprotochlorophyllide  (chloroplast)
   Genes: EZV62_005051 or lcl_VAHF01000002.1_prot_TXG70116.1_1973
   KEGG R06267

28. S-adenosyl-L-methionine:magnesium-protoporphyrin-IX O-methyltransferase, EC 2.1.1.11
   S-Adenosylmethionine + Magnesium_protoporphyrin ⇌ Adenosylhomocysteine + Magnesium protoporphyrin monomethyl ester  (chloroplast)
   Genes: EZV62_019708

29. glutamate-tRNA synthetase, EC 6.1.1.17
   Adenosine 5-triphosphate + Glutamate + tRNA(Glu) → Diphosphate, Pyrophosphate + Adenosine 5-monophosphate + L-Glutamyl-tRNA(Glu)  (chloroplast)
   Genes: lcl_VAHF01000004.1_prot_TXG65061.1_2637
   KEGG R05578

Subsystem: porphyrin and chlorophyll metabolism